C_beijerinckii_13821 (DriesClose/Validation-PaRMMoSaHN): 8-amino-7-oxononanoate biosynthesis I
Organism: an organism or community that the file does not name
57 reactions and 11 genes.

1. 6-Carboxyhexanoyl-CoA:L-alanine C-carboxyhexanoyltransferase (decarboxylating) (rxn02297_c0), EC 2.3.1.47
   H+ + L-Alanine + Pimeloyl-CoA => CO2 + CoA + 8-Amino-7-oxononanoate  (cytosol)
   KEGG R03210; MetaNetX MNXR95854

2. Dodecanoyl-[acyl-carrier protein]:malonyl-CoA C-acyltransferase(decarboxylating, oxoacyl- and enoyl-reducing) (rxn05324_c0), EC 1.3.1.9
   H+ + NADH + (2E)-Dodecenoyl-[acp] => NAD + Dodecanoyl-ACP  (cytosol)
   Genes: EGBHEG_01665 or EGBHEG_01720
   KEGG R04724; MetaNetX MNXR109080

3. dodecanoyl-[acyl-carrier-protein]:malonyl-[acyl-carrier-protein] C-acyltransferase (decarboxylating) (rxn05345_c0), EC 2.3.1.179, 2.3.1.41
   H+ + Dodecanoyl-ACP + Malonyl-acyl-carrierprotein- => CO2 + 3-oxotetradecanoyl-acp + ACP  (cytosol)
   Genes: EGBHEG_01720 or EGBHEG_11405 or EGBHEG_18875 or EGBHEG_18895 or EGBHEG_25505 or EGBHEG_25510 or EGBHEG_25580
   KEGG R04726; MetaNetX MNXR109082

4. (3R)-3-Hydroxytetradecanoyl-[acyl-carrier-protein]:NADP+ oxidoreductase (rxn05342_c0), EC 2.3.1.86
   NADP + HMA <=> H+ + NADPH + 3-oxotetradecanoyl-acp  (cytosol)
   Genes: EGBHEG_01720 or EGBHEG_12445 or EGBHEG_14800
   KEGG R04566; MetaNetX MNXR94944

5. (3R)-3-Hydroxybutanoyl-[acyl-carrier-protein] hydro-lyase (rxn05329_c0), EC 4.2.1.59, 4.2.1.58, 4.2.1.60, 4.2.1.61
   (R)-3-Hydroxybutanoyl-[acyl-carrier protein] => H2O + But-2-enoyl-[acyl-carrier protein]  (cytosol)
   Genes: EGBHEG_18905
   KEGG R04428; MetaNetX MNXR94886

6. Butyryl-[acyl-carrier protein]:malonyl-CoA C-acyltransferase(decarboxylating, oxoacyl- and enoyl-reducing) (rxn05322_c0), EC 1.3.1.9
   H+ + NADH + But-2-enoyl-[acyl-carrier protein] => NAD + Butyryl-ACP  (cytosol)
   Genes: EGBHEG_01665 or EGBHEG_01720
   KEGG R04429; MetaNetX MNXR108883

7. butyryl-[acyl-carrier protein]:malonyl-[acyl-carrier-protein] C-acyltransferase (decarboxylating) (rxn05346_c0), EC 2.3.1.179, 2.3.1.41
   H+ + Butyryl-ACP + Malonyl-acyl-carrierprotein- => CO2 + 3-Oxohexanoyl-[acp] + ACP  (cytosol)
   Genes: EGBHEG_01720 or EGBHEG_11405 or EGBHEG_18875 or EGBHEG_18895 or EGBHEG_25505 or EGBHEG_25510 or EGBHEG_25580
   KEGG R04952; MetaNetX MNXR109245

8. (3R)-3-Hydroxyhexanoyl-[acyl-carrier-protein]:NADP+ oxidoreductase (rxn05337_c0), EC 2.3.1.86
   NADP + D-3-Hydroxyhexanoyl-[acp] <=> H+ + NADPH + 3-Oxohexanoyl-[acp]  (cytosol)
   Genes: EGBHEG_01720 or EGBHEG_12445 or EGBHEG_14800
   KEGG R04953; MetaNetX MNXR94952

9. 3-hydroxyacyl-[acyl-carrier-protein] dehydratase (n-C4:0) (rxn07981_c0), EC 4.2.1.59, 4.2.1.58, 4.2.1.60, 4.2.1.61
   (R)-3-Hydroxyacyl-[acyl-carrier protein] <=> H2O + But-2-enoyl-[acyl-carrier protein]  (cytosol)
   Genes: EGBHEG_18905

10. (3R)-3-Hydroxybutanoyl-[acyl-carrier-protein] hydro-lyase (rxn05330_c0), EC 2.3.1.86
   D-3-Hydroxyhexanoyl-[acp] <=> H2O + (2E)-Hexenoyl-[acp]  (cytosol)
   Genes: EGBHEG_01720 or EGBHEG_18905
   KEGG R04954; MetaNetX MNXR94887

11. Hexanoyl-[acyl-carrier protein]:malonyl-CoA C-acyltransferase(decarboxylating, oxoacyl- and enoyl-reducing) (rxn05326_c0), EC 1.3.1.9
   H+ + NADH + (2E)-Hexenoyl-[acp] => NAD + Hexanoyl-ACP  (cytosol)
   Genes: EGBHEG_01665 or EGBHEG_01720
   KEGG R04955; MetaNetX MNXR109246

12. hexanoyl-[acyl-carrier protein]:malonyl-[acyl-carrier-protein] C-acyltransferase (decarboxylating) (rxn05350_c0), EC 2.3.1.179, 2.3.1.41
   H+ + Hexanoyl-ACP + Malonyl-acyl-carrierprotein- => CO2 + 3-oxooctanoyl-acp + ACP  (cytosol)
   Genes: EGBHEG_01720 or EGBHEG_11405 or EGBHEG_18875 or EGBHEG_18895 or EGBHEG_25505 or EGBHEG_25510 or EGBHEG_25580
   KEGG R04957; MetaNetX MNXR109248

13. (3R)-3-Hydroxyoctanoyl-[acyl-carrier-protein]:NADP+ oxidoreductase (rxn05341_c0), EC 2.3.1.86
   NADP + (R)-3-Hydroxyoctanoyl-[acyl-carrier protein] <=> H+ + NADPH + 3-oxooctanoyl-acp  (cytosol)
   Genes: EGBHEG_01720 or EGBHEG_12445 or EGBHEG_14800
   KEGG R04536; MetaNetX MNXR94953

14. (3R)-3-Hydroxypalmitoyl-[acyl-carrier-protein] hydro-lyase (rxn05332_c0), EC 2.3.1.86
   R-3-hydroxypalmitoyl-acyl-carrierprotein- <=> H2O + (2E)-Hexadecenoyl-[acp]  (cytosol)
   Genes: EGBHEG_01720 or EGBHEG_18905
   KEGG R04544; MetaNetX MNXR94881

15. Hexadecanoyl-[acyl-carrier protein]:malonyl-CoA C-acyltransferase(decarboxylating, oxoacyl- and enoyl-reducing) (rxn05328_c0), EC 1.3.1.9
   H+ + NADH + (2E)-Hexadecenoyl-[acp] => NAD + hexadecanoyl-acp  (cytosol)
   Genes: EGBHEG_01665 or EGBHEG_01720
   KEGG R04969; MetaNetX MNXR109258

16. trans hexadecenoyl-[acp] reductase (rxn08392_c0), EC 1.3.1.9
   H+ + NADH + (2E)-Hexadecenoyl-[acp] => NAD + Palmitoyl-ACP  (cytosol)
   Genes: EGBHEG_01665

17. 3-oxoacyl-[acyl-carrier-protein] synthase (n-C18:0) (rxn08001_c0), EC 2.3.1.179, 2.3.1.41
   H+ + Malonyl-acyl-carrierprotein- + Palmitoyl-ACP => CO2 + ACP + 3-Oxooctadecanoyl-[acyl-carrier protein]  (cytosol)
   Genes: EGBHEG_11405 or EGBHEG_18895 or EGBHEG_25505 or EGBHEG_25510

18. 3-oxoacyl-[acyl-carrier-protein] reductase (n-C18:0) (rxn07992_c0), EC 1.1.1.100
   H+ + NADPH + 3-Oxooctadecanoyl-[acyl-carrier protein] <=> NADP + R-3-Hydroxyoctadecanoyl-acyl-carrierprotein-  (cytosol)
   Genes: EGBHEG_12445 or EGBHEG_14800

19. 3-hydroxyacyl-[acyl-carrier-protein] dehydratase (n-C18:0) (rxn07979_c0), EC 4.2.1.59, 4.2.1.58, 4.2.1.60, 4.2.1.61
   R-3-Hydroxyoctadecanoyl-acyl-carrierprotein- => H2O + trans-octadec-2-enoyl-[acyl-carrier protein]  (cytosol)
   Genes: EGBHEG_18905
   KEGG R07764; MetaNetX MNXR94883

20. (3R)-3-Hydroxybutanoyl-[acyl-carrier-protein] hydro-lyase (rxn05334_c0), EC 2.3.1.86
   (R)-3-Hydroxyoctanoyl-[acyl-carrier protein] => H2O + (2E)-Octenoyl-[acp]  (cytosol)
   Genes: EGBHEG_01720 or EGBHEG_18905
   KEGG R04537; MetaNetX MNXR94888

21. Octanoyl-[acyl-carrier protein]:malonyl-CoA C-acyltransferase(decarboxylating, oxoacyl- and enoyl-reducing) (rxn05325_c0), EC 1.3.1.9
   H+ + NADH + (2E)-Octenoyl-[acp] => NAD + Octanoyl-ACP  (cytosol)
   Genes: EGBHEG_01665 or EGBHEG_01720
   KEGG R04958; MetaNetX MNXR109249

22. Octanoyl-[acyl-carrier protein]:malonyl-[acyl-carrier-protein] C-acyltransferase (decarboxylating) (rxn05343_c0), EC 2.3.1.179, 2.3.1.41
   H+ + Octanoyl-ACP + Malonyl-acyl-carrierprotein- => CO2 + 3-oxodecanoyl-acp + ACP  (cytosol)
   Genes: EGBHEG_01720 or EGBHEG_11405 or EGBHEG_18875 or EGBHEG_18895 or EGBHEG_25505 or EGBHEG_25510 or EGBHEG_25580
   KEGG R04960; MetaNetX MNXR109251

23. (3R)-3-Hydroxydecanoyl-[acyl-carrier-protein]:NADP+ oxidoreductase (rxn05338_c0), EC 2.3.1.86
   H+ + NADPH + 3-oxodecanoyl-acp => NADP + (R)-3-Hydroxydecanoyl-[acyl-carrier protein]  (cytosol)
   Genes: EGBHEG_01720 or EGBHEG_12445 or EGBHEG_14800
   KEGG R04534; MetaNetX MNXR94941

24. (3R)-3-Hydroxybutanoyl-[acyl-carrier-protein] hydro-lyase (rxn05333_c0), EC 2.3.1.86
   (R)-3-Hydroxydecanoyl-[acyl-carrier protein] <=> H2O + (2E)-Decenoyl-[acp]  (cytosol)
   Genes: EGBHEG_01720 or EGBHEG_18905
   KEGG R04535; MetaNetX MNXR94876

25. Decanoyl-[acyl-carrier protein]:malonyl-CoA C-acyltransferase(decarboxylating, oxoacyl- and enoyl-reducing) (rxn05327_c0), EC 1.3.1.9
   H+ + NADH + (2E)-Decenoyl-[acp] => NAD + Decanoyl-ACP  (cytosol)
   Genes: EGBHEG_01665 or EGBHEG_01720
   KEGG R04961; MetaNetX MNXR109252

26. Decanoyl-[acyl-carrier protein]:malonyl-[acyl-carrier-protein] C-acyltransferase (decarboxylating) (rxn05348_c0), EC 2.3.1.179, 2.3.1.41
   H+ + Decanoyl-ACP + Malonyl-acyl-carrierprotein- => CO2 + 3-oxododecanoyl-acp + ACP  (cytosol)
   Genes: EGBHEG_01720 or EGBHEG_11405 or EGBHEG_18875 or EGBHEG_18895 or EGBHEG_25505 or EGBHEG_25510 or EGBHEG_25580
   KEGG R04963; MetaNetX MNXR109254

27. (3R)-3-Hydroxydodecanoyl-[acyl-carrier-protein]:NADP+ oxidoreductase (rxn05340_c0), EC 2.3.1.86
   NADP + D-3-Hydroxydodecanoyl-[acp] <=> H+ + NADPH + 3-oxododecanoyl-acp  (cytosol)
   Genes: EGBHEG_01720 or EGBHEG_12445 or EGBHEG_14800
   KEGG R04964; MetaNetX MNXR94942

28. (3R)-3-Hydroxypalmitoyl-[acyl-carrier-protein] hydro-lyase (rxn05335_c0), EC 2.3.1.86
   HMA <=> H2O + (2E)-Tetradecenoyl-[acp]  (cytosol)
   Genes: EGBHEG_01720 or EGBHEG_18905
   KEGG R04568; MetaNetX MNXR94879

29. Tetradecanoyl-[acyl-carrier protein]:malonyl-CoA C-acyltransferase(decarboxylating, oxoacyl- and enoyl-reducing) (rxn05323_c0), EC 1.3.1.9
   H+ + NADH + (2E)-Tetradecenoyl-[acp] => NAD + Myristoyl-ACP  (cytosol)
   Genes: EGBHEG_01665 or EGBHEG_01720
   KEGG R04966; MetaNetX MNXR109255

30. Tetradecanoyl-[acyl-carrier protein]:malonyl-[acyl-carrier-protein] C-acyltransferase (decarboxylating) (rxn05344_c0), EC 2.3.1.179, 2.3.1.41
   H+ + Myristoyl-ACP + Malonyl-acyl-carrierprotein- => CO2 + 3-oxohexadecanoyl-acp + ACP  (cytosol)
   Genes: EGBHEG_01720 or EGBHEG_11405 or EGBHEG_18875 or EGBHEG_18895 or EGBHEG_25505 or EGBHEG_25510 or EGBHEG_25580
   KEGG R04968; MetaNetX MNXR109257

31. (3R)-3-Hydroxypalmitoyl-[acyl-carrier-protein]:NADP+ oxidoreductase (rxn05336_c0), EC 2.3.1.86
   NADP + R-3-hydroxypalmitoyl-acyl-carrierprotein- <=> H+ + NADPH + 3-oxohexadecanoyl-acp  (cytosol)
   Genes: EGBHEG_01720 or EGBHEG_12445 or EGBHEG_14800
   KEGG R04543; MetaNetX MNXR94946

32. (3R)-3-Hydroxybutanoyl-[acyl-carrier protein]:NADP+ oxidoreductase (rxn05339_c0), EC 2.3.1.86
   NADP + (R)-3-Hydroxybutanoyl-[acyl-carrier protein] <=> H+ + NADPH + Acetoacetyl-ACP  (cytosol)
   Genes: EGBHEG_01720 or EGBHEG_12445 or EGBHEG_14800
   KEGG R04533; MetaNetX MNXR94951

33. Acyl-[acyl-carrier-protein]:malonyl-[acyl-carrier-protein] C-acyltransferase (decarboxylating) (rxn05347_c0), EC 2.3.1.179, 2.3.1.41
   H+ + Malonyl-acyl-carrierprotein- + Acetyl-ACP => CO2 + Acetoacetyl-ACP + ACP  (cytosol)
   Genes: EGBHEG_01720 or EGBHEG_11405 or EGBHEG_18875 or EGBHEG_18895 or EGBHEG_25505 or EGBHEG_25510 or EGBHEG_25580
   KEGG R04355; MetaNetX MNXR100912

34. acyl-[acyl-carrier-protein]:NAD+ oxidoreductase (rxn05994_c0), EC 1.3.1.9
   H+ + NADH + trans-2,3-Dehydroacyl-[acyl-carrier protein] => NAD + Acyl-[acyl-carrier protein]  (cytosol)
   Genes: EGBHEG_01665
   KEGG R01403; MetaNetX MNXR106970

35. (3R)-3-Hydroxypalmitoyl-[acyl-carrier protein] hydro-lyase (rxn06698_c0), EC 4.2.1.59, 4.2.1.58, 4.2.1.60, 4.2.1.61
   R-3-hydroxypalmitoyl-acyl-carrierprotein- <=> H2O + 2-Hexadecenoyl-[acyl-carrier protein]  (cytosol)
   Genes: EGBHEG_18905

36. rxn07579 (rxn07579_c0), EC 1.3.1.9
   H+ + NADH + (2E)-Octadecenoyl-[acp] => NAD + Stearoyl-[acyl-carrier protein]  (cytosol)
   Genes: EGBHEG_01665
   KEGG R07765; MetaNetX MNXR111353

37. 3-oxoacyl-[acyl-carrier-protein] synthase (n-C12:1) (rxn07997_c0), EC 2.3.1.179, 2.3.1.41
   H+ + Malonyl-acyl-carrierprotein- + cis-dec-3-enoyl-[acyl-carrier protein] => CO2 + ACP + 3-oxo-cis-dodec-5-enoyl-[acyl-carrier protein]  (cytosol)
   Genes: EGBHEG_11405 or EGBHEG_18895 or EGBHEG_25505 or EGBHEG_25510

38. 3-oxoacyl-[acyl-carrier-protein] reductase (n-C12:1) (rxn07987_c0), EC 1.1.1.100
   H+ + NADPH + 3-oxo-cis-dodec-5-enoyl-[acyl-carrier protein] <=> NADP + (R)-3-hydroxy-cis-dodec-5-enoyl-[acyl-carrier protein]  (cytosol)
   Genes: EGBHEG_12445 or EGBHEG_14800

39. 3-hydroxyacyl-[acyl-carrier-protein] dehydratase (n-C12:1) (rxn07976_c0), EC 4.2.1.59, 4.2.1.58, 4.2.1.60, 4.2.1.61
   (R)-3-hydroxy-cis-dodec-5-enoyl-[acyl-carrier protein] => H2O + trans-3-cis-5-dodecenoyl-[acyl-carrier protein]  (cytosol)
   Genes: EGBHEG_18905

40. enoyl-[acyl-carrier-protein] reductase (NADH) (n-C12:1) (rxn08386_c0), EC 1.3.1.9
   H+ + NADH + trans-3-cis-5-dodecenoyl-[acyl-carrier protein] <=> NAD + cis-dodec-5-enoyl-[acyl-carrier protein]  (cytosol)
   Genes: EGBHEG_01665

41. 3-oxoacyl-[acyl-carrier-protein] synthase (n-C14:1) (rxn07998_c0), EC 2.3.1.179, 2.3.1.41
   H+ + Malonyl-acyl-carrierprotein- + cis-dodec-5-enoyl-[acyl-carrier protein] => CO2 + ACP + 3-oxo-cis-myristol-7-eoyl-[acyl-carrier protein]  (cytosol)
   Genes: EGBHEG_11405 or EGBHEG_18895 or EGBHEG_25505 or EGBHEG_25510

42. 3-oxoacyl-[acyl-carrier-protein] reductase (n-C14:1) (rxn07989_c0), EC 1.1.1.100
   H+ + NADPH + 3-oxo-cis-myristol-7-eoyl-[acyl-carrier protein] <=> NADP + (R)-3-hydroxy-cis-myristol-7-eoyl-[acyl-carrier protein]  (cytosol)
   Genes: EGBHEG_12445 or EGBHEG_14800

43. 3-hydroxyacyl-[acyl-carrier-protein] dehydratase (n-C14:1) (rxn07977_c0), EC 4.2.1.59, 4.2.1.58, 4.2.1.60, 4.2.1.61
   (R)-3-hydroxy-cis-myristol-7-eoyl-[acyl-carrier protein] => H2O + trans-3-cis-7-myristoleoyl-[acyl-carrier protein]  (cytosol)
   Genes: EGBHEG_18905

44. enoyl-[acyl-carrier-protein] reductase (NADH) (n-C14:1) (rxn08390_c0), EC 1.3.1.9
   H+ + NADH + trans-3-cis-7-myristoleoyl-[acyl-carrier protein] <=> NAD + Tetradecenoyl-ACP  (cytosol)
   Genes: EGBHEG_01665

45. 3-oxoacyl-[acyl-carrier-protein] synthase (n-C16:1) (rxn08000_c0), EC 2.3.1.179, 2.3.1.41
   H+ + Malonyl-acyl-carrierprotein- + Tetradecenoyl-ACP => CO2 + ACP + 3-oxo-cis-palm-9-eoyl-[acyl-carrier protein]  (cytosol)
   Genes: EGBHEG_11405 or EGBHEG_18895 or EGBHEG_25505 or EGBHEG_25510

46. 3-oxoacyl-[acyl-carrier-protein] reductase (n-C16:1) (rxn07991_c0), EC 1.1.1.100
   H+ + NADPH + 3-oxo-cis-palm-9-eoyl-[acyl-carrier protein] <=> NADP + (R)-3-hydroxy-cis-palm-9-eoyl-[acyl-carrier protein]  (cytosol)
   Genes: EGBHEG_12445 or EGBHEG_14800

47. 3-hydroxyacyl-[acyl-carrier-protein] dehydratase (n-C16:1) (rxn07978_c0), EC 4.2.1.59, 4.2.1.58, 4.2.1.60, 4.2.1.61
   (R)-3-hydroxy-cis-palm-9-eoyl-[acyl-carrier protein] => H2O + trans-3-cis-9-palmitoleoyl-[acyl-carrier protein]  (cytosol)
   Genes: EGBHEG_18905

48. enoyl-[acyl-carrier-protein] reductase (NADH) (n-C16:1) (rxn08394_c0), EC 1.3.1.9
   H+ + NADH + trans-3-cis-9-palmitoleoyl-[acyl-carrier protein] <=> NAD + Hexadecenoyl-ACP  (cytosol)
   Genes: EGBHEG_01665

49. 3-oxoacyl-[acyl-carrier-protein] synthase (n-C18:1) (rxn08002_c0), EC 2.3.1.179, 2.3.1.41
   H+ + Malonyl-acyl-carrierprotein- + Hexadecenoyl-ACP => CO2 + ACP + 3-oxo-cis-vacc-11-enoyl-[acyl-carrier protein]  (cytosol)
   Genes: EGBHEG_11405 or EGBHEG_18895 or EGBHEG_25505 or EGBHEG_25510

50. 3-oxoacyl-[acyl-carrier-protein] reductase (n-C18:1) (rxn07993_c0), EC 1.1.1.100
   H+ + NADPH + 3-oxo-cis-vacc-11-enoyl-[acyl-carrier protein] <=> NADP + (R)-3-hydroxy-cis-vacc-11-enoyl-[acyl-carrier protein]  (cytosol)
   Genes: EGBHEG_12445 or EGBHEG_14800

51. 3-hydroxyacyl-[acyl-carrier-protein] dehydratase (n-C18:1) (rxn07980_c0), EC 4.2.1.59, 4.2.1.58, 4.2.1.60, 4.2.1.61
   (R)-3-hydroxy-cis-vacc-11-enoyl-[acyl-carrier protein] => H2O + trans-3-cis-11-vacceoyl-[acyl-carrier protein]  (cytosol)
   Genes: EGBHEG_18905

52. enoyl-[acyl-carrier-protein] reductase (NADH) (n-C18:1) (rxn08398_c0), EC 1.3.1.9
   H+ + NADH + trans-3-cis-11-vacceoyl-[acyl-carrier protein] <=> NAD + Octadecenoyl-ACP  (cytosol)
   Genes: EGBHEG_01665

53. b-ketoacyl synthetase (Iso-C14:0) (rxn13667_c0), EC 2.3.1.179, 2.3.1.41
   12 H+ + 8 NADPH + 4 Malonyl-acyl-carrierprotein- + Iso-C6:0 ACP => 4 H2O + 4 CO2 + 8 NADP + 4 ACP + Iso-C14:0 ACP  (cytosol)
   Genes: EGBHEG_11405 or EGBHEG_18895 or EGBHEG_25505 or EGBHEG_25510

54. b-ketoacyl synthetase (Iso-C15:0) (rxn13668_c0), EC 2.3.1.179, 2.3.1.41
   12 H+ + 8 NADPH + 4 Malonyl-acyl-carrierprotein- + Iso-C7:0 ACP => 4 H2O + 4 CO2 + 8 NADP + 4 ACP + iso-C15:0 ACP  (cytosol)
   Genes: EGBHEG_11405 or EGBHEG_18895 or EGBHEG_25505 or EGBHEG_25510

55. b-ketoacyl synthetase (C15:0) (rxn13669_c0), EC 2.3.1.179, 2.3.1.41
   15 H+ + 10 NADPH + 5 Malonyl-acyl-carrierprotein- + Fatty Acid (n-C5:0 ACP) => 5 H2O + 5 CO2 + 10 NADP + 5 ACP + pentadecanoyl-ACP (n-C15:0ACP)  (cytosol)
   Genes: EGBHEG_11405 or EGBHEG_18895 or EGBHEG_25505 or EGBHEG_25510

56. b-ketoacyl synthetase (Iso-C16:0) (rxn13671_c0), EC 2.3.1.179, 2.3.1.41
   15 H+ + 10 NADPH + 5 Malonyl-acyl-carrierprotein- + Iso-C6:0 ACP => 5 H2O + 5 CO2 + 10 NADP + 5 ACP + Iso-C16:0 ACP  (cytosol)
   Genes: EGBHEG_11405 or EGBHEG_18895 or EGBHEG_25505 or EGBHEG_25510

57. b-ketoacyl synthetase (C17:0) (rxn13673_c0), EC 2.3.1.179, 2.3.1.41
   18 H+ + 12 NADPH + 6 Malonyl-acyl-carrierprotein- + Fatty Acid (n-C5:0 ACP) => 6 H2O + 6 CO2 + 12 NADP + 6 ACP + heptadecanoyl-ACP (n-C17:0ACP)  (cytosol)
   Genes: EGBHEG_11405 or EGBHEG_18895 or EGBHEG_25505 or EGBHEG_25510